One subsystem of YT_bin_42_pep (JianfengLiu1/Biohydrogen_GEMs_iMeta), a genome-scale metabolic model of an organism or community that the file does not name: 3 reactions.
The model file names no subsystems; reactions are grouped by the subsystem or pathway that their identifiers have in BiGG, VMH, KEGG or MetaCyc, so a group may be only a fragment of its pathway.

- 4-Aminobenzoate [cytosol] <=> 4-Aminobenzoate [extracellular space]. 4 Aminobenzoate mitochondrial transport via diffusion, no gene assigned.
- 2,3-diaminopropionate [extracellular space] => 2,3-diaminopropionate [cytosol]. D23APt, no gene assigned.
- Hydroxylamine [extracellular space] => Hydroxylamine [cytosol]. HAMt, no gene assigned.

Subsystem: Transport of unknown mechanism